Sphingolipid metabolism in Neisseria lactamica
Subsystem of 486.156 (emmamglass/ProbioticsAndWomensHealth), a genome-scale metabolic model of Neisseria lactamica. It holds 3 reactions and 3 genes.
The model file names no subsystems; reactions are grouped by the subsystem or pathway that their identifiers have in BiGG, VMH, KEGG or MetaCyc, so a group may be only a fragment of its pathway.
Identifiers like nla:NLA_6390 are KEGG genes, often of other species, which seem to stand in for this genome's matching genes.

1. R06099 (rxn15402_c), EC 3.2.1.23
   LacCer + H2O ⇌ alpha-D-Galactose + Glucocerebroside  (cytosol)
   Genes: nla:NLA_6390

2. Sulfatide sulfohydrolase (rxn06798_c), EC 3.1.6.1, 3.1.6.8
   Sulfatide + H2O ⇌ Sulfate + H+ + Cerebroside  (cytosol)
   Genes: pcay:FRD00_07775

3. Acylneuraminyl hydrolase (rxn15443_c), EC 3.2.1.18
   Cerebroside + 5-acetamido-3,5-dideoxy-D-glycero-beta-D-galacto-non-2-ulopyranosonate ⇌ GM4 + H2O  (cytosol)
   Genes: mgra:A4G16_10650

Genes: nla:NLA_6390, mgra:A4G16_10650, pcay:FRD00_07775